One subsystem of Path2Models BMID000000141441, a genome-scale metabolic model of Lactobacillus plantarum (strain ST-III): 47 reactions and 20 genes.
The model assigns no subsystems; reactions are grouped by the KEGG pathway of their KEGG reaction, so a group may be only a fragment of its pathway. Arrows are two-way because the pipeline did not curate directions.

1. R07765, EC 1.3.1.93
   H(+) + NADH(2-) + (2E)-Octadecenoyl-[acp] <=> Octadecanoyl-[acyl-carrier protein] + NAD(+)  (intracellular)
   Genes: LPST_C1338
   KEGG R07765

2. R08163, EC 3.1.2.14
   stearate + holo-[acyl-carrier protein] <=> Octadecanoyl-[acyl-carrier protein] + H2O  (intracellular)
   Genes: LPST_C0539
   KEGG R08163

3. Hexadecanoyl-[acyl-carrier protein]:malonyl-CoA C-acyltransferase(decarboxylating, oxoacyl- and enoyl-reducing), EC 1.3.1.9, 2.3.1.86
   H(+) + NADH(2-) + trans-Hexadec-2-enoyl-[acp] <=> NAD(+) + palmitoyl-[acyl-carrier protein]  (intracellular)
   Genes: LPST_C1338
   KEGG R04969

4. R07762, EC 2.3.1.179, 2.3.1.199, 2.3.1.41
   CO(2) + 3-Oxostearoyl-[acp] + holo-[acyl-carrier protein] <=> carboxyacetyl-[acyl-carrier protein] + palmitoyl-[acyl-carrier protein]  (intracellular)
   Genes: LPST_C1332
   KEGG R07762

5. Oleoyl-[acyl-carrier protein] hydrolase, EC 2.3.1.85, 3.1.2.14
   H2O + palmitoyl-[acyl-carrier protein] <=> H(+) + palmitate + holo-[acyl-carrier protein]  (intracellular)
   Genes: LPST_C0539
   KEGG R01706

6. Oleoyl-[acyl-carrier-protein] hydrolase, EC 3.1.2.14
   oleate + holo-[acyl-carrier protein] <=> Oleoyl-[acyl-carrier protein] + H2O  (intracellular)
   Genes: LPST_C0539
   KEGG R02814

7. Dodecanoyl-[acyl-carrier-protein] hydrolase, EC 3.1.2.14, 3.1.2.21
   H2O + a dodecanoyl-[acp] <=> H(+) + laurate + holo-[acyl-carrier protein]  (intracellular)
   Genes: LPST_C0539
   KEGG R04014

8. R08159, EC 3.1.2.14
   H2O + myristoyl-[acyl-carrier protein] <=> H(+) + myristate + holo-[acyl-carrier protein]  (intracellular)
   Genes: LPST_C0539
   KEGG R08159

9. acetyl-CoA:[acyl-carrier-protein] S-acetyltransferase, EC 2.3.1.179, 2.3.1.180, 2.3.1.38, 2.3.1.41, 2.3.1.85, 2.3.1.86
   CoA + acetyl-[acyl-carrier protein] <=> acetyl-CoA(4-) + holo-[acyl-carrier protein]  (intracellular)
   Genes: LPST_C0491 or LPST_C1328
   KEGG R01624

10. Acyl-[acyl-carrier-protein]:malonyl-[acyl-carrier-protein] C-acyltransferase (decarboxylating), EC 2.3.1.179, 2.3.1.180, 2.3.1.41, 2.3.1.85, 2.3.1.86
   acetyl-[acyl-carrier protein] + carboxyacetyl-[acyl-carrier protein] <=> acetoacetyl-[acyl-carrier protein] + CO(2) + holo-[acyl-carrier protein]  (intracellular)
   Genes: LPST_C0491 or LPST_C1328 or LPST_C1332
   KEGG R04355

11. Tetradecanoyl-[acyl-carrier protein]:malonyl-[acyl-carrier-protein] C-acyltransferase (decarboxylating), EC 2.3.1.179, 2.3.1.180, 2.3.1.41, 2.3.1.85, 2.3.1.86
   CO(2) + 3-oxopalmitoyl-[acyl-carrier protein] + holo-[acyl-carrier protein] <=> carboxyacetyl-[acyl-carrier protein] + myristoyl-[acyl-carrier protein]  (intracellular)
   Genes: LPST_C1332
   KEGG R04968

12. dodecanoyl-[acyl-carrier-protein]:malonyl-[acyl-carrier-protein] C-acyltransferase (decarboxylating), EC 2.3.1.179, 2.3.1.180, 2.3.1.41, 2.3.1.85, 2.3.1.86
   CO(2) + 3-Oxotetradecanoyl-[acp] + holo-[acyl-carrier protein] <=> carboxyacetyl-[acyl-carrier protein] + a dodecanoyl-[acp]  (intracellular)
   Genes: LPST_C1332
   KEGG R04726

13. Dodecanoyl-[acyl-carrier protein]:malonyl-CoA C-acyltransferase(decarboxylating, oxoacyl- and enoyl-reducing), EC 1.3.1.9, 2.3.1.86
   H(+) + NADH(2-) + trans-Dodec-2-enoyl-[acp] <=> a dodecanoyl-[acp] + NAD(+)  (intracellular)
   Genes: LPST_C1338
   KEGG R04724

14. Dodecanoyl-[acyl-carrier protein]: malonyl-CoA C-acyltransferase(decarboxylating, oxoacyl- and enoyl-reducing and thioester-hydrolysing), EC 1.3.1.10, 2.3.1.85
   H(+) + trans-Dodec-2-enoyl-[acp] + NADPH <=> NADP(+) + a dodecanoyl-[acp]  (intracellular)
   Genes: LPST_C1338
   KEGG R04725

15. R07763, EC 1.1.1.100
   H(+) + 3-Oxostearoyl-[acp] + NADPH <=> 3-Hydroxyoctadecanoyl-[acp] + NADP(+)  (intracellular)
   Genes: LPST_C0127 or LPST_C1331 or LPST_C2272
   KEGG R07763

16. R07764, EC 4.2.1.134
   H2O + (2E)-Octadecenoyl-[acp] <=> 3-Hydroxyoctadecanoyl-[acp]  (intracellular)
   Genes: LPST_C1327 or LPST_C1334
   KEGG R07764

17. (3R)-3-Hydroxypalmitoyl-[acyl-carrier-protein]:NADP+ oxidoreductase, EC 1.1.1.100, 2.3.1.85, 2.3.1.86
   H(+) + 3-oxopalmitoyl-[acyl-carrier protein] + NADPH <=> (3R)-3-Hydroxypalmitoyl-[acyl-carrier protein] + NADP(+)  (intracellular)
   Genes: LPST_C0127 or LPST_C1331 or LPST_C2272
   KEGG R04543

18. (3R)-3-Hydroxypalmitoyl-[acyl-carrier-protein] hydro-lyase, EC 2.3.1.85, 2.3.1.86, 4.2.1.59, 4.2.1.61
   H2O + trans-Hexadec-2-enoyl-[acp] <=> (3R)-3-Hydroxypalmitoyl-[acyl-carrier protein]  (intracellular)
   Genes: LPST_C1327 or LPST_C1334
   KEGG R04544

19. (3R)-3-Hydroxytetradecanoyl-[acyl-carrier-protein]:NADP+ oxidoreductase, EC 1.1.1.100, 2.3.1.85, 2.3.1.86
   H(+) + 3-Oxotetradecanoyl-[acp] + NADPH <=> (3R)-3-Hydroxytetradecanoyl-[acyl-carrier protein] + NADP(+)  (intracellular)
   Genes: LPST_C0127 or LPST_C1331 or LPST_C2272
   KEGG R04566

20. (3R)-3-Hydroxypalmitoyl-[acyl-carrier-protein] hydro-lyase, EC 2.3.1.85, 2.3.1.86, 4.2.1.59, 4.2.1.61
   H2O + trans-Tetradec-2-enoyl-[acp] <=> (3R)-3-Hydroxytetradecanoyl-[acyl-carrier protein]  (intracellular)
   Genes: LPST_C1327 or LPST_C1334
   KEGG R04568

21. (3R)-3-Hydroxydodecanoyl-[acyl-carrier-protein]:NADP+ oxidoreductase, EC 1.1.1.100, 2.3.1.85, 2.3.1.86
   H(+) + 3-Oxododecanoyl-[acp] + NADPH <=> (R)-3-Hydroxydodecanoyl-[acp] + NADP(+)  (intracellular)
   Genes: LPST_C0127 or LPST_C1331 or LPST_C2272
   KEGG R04964

22. (3R)-3-Hydroxybutanoyl-[acyl-carrier-protein] hydro-lyase, EC 2.3.1.85, 2.3.1.86, 4.2.1.58, 4.2.1.59, 4.2.1.60, 4.2.1.61
   H2O + trans-Dodec-2-enoyl-[acp] <=> (R)-3-Hydroxydodecanoyl-[acp]  (intracellular)
   Genes: LPST_C1327 or LPST_C1334
   KEGG R04965

23. (3R)-3-Hydroxydecanoyl-[acyl-carrier-protein]:NADP+ oxidoreductase, EC 1.1.1.100, 2.3.1.85, 2.3.1.86
   H(+) + 3-Oxodecanoyl-[acp] + NADPH <=> (3R)-3-Hydroxydecanoyl-[acyl-carrier protein] + NADP(+)  (intracellular)
   Genes: LPST_C0127 or LPST_C1331 or LPST_C2272
   KEGG R04534

24. (3R)-3-Hydroxybutanoyl-[acyl-carrier-protein] hydro-lyase, EC 2.3.1.85, 2.3.1.86, 4.2.1.58, 4.2.1.59, 4.2.1.60, 4.2.1.61
   H2O + trans-Dec-2-enoyl-[acp] <=> (3R)-3-Hydroxydecanoyl-[acyl-carrier protein]  (intracellular)
   Genes: LPST_C1327 or LPST_C1334
   KEGG R04535

25. (3R)-3-Hydroxyoctanoyl-[acyl-carrier-protein]:NADP+ oxidoreductase, EC 1.1.1.100, 2.3.1.85, 2.3.1.86
   H(+) + 3-Oxooctanoyl-[acp] + NADPH <=> (3R)-3-Hydroxyoctanoyl-[acyl-carrier protein] + NADP(+)  (intracellular)
   Genes: LPST_C0127 or LPST_C1331 or LPST_C2272
   KEGG R04536

26. (3R)-3-Hydroxybutanoyl-[acyl-carrier-protein] hydro-lyase, EC 2.3.1.85, 2.3.1.86, 4.2.1.58, 4.2.1.59, 4.2.1.61
   H2O + trans-Oct-2-enoyl-[acp] <=> (3R)-3-Hydroxyoctanoyl-[acyl-carrier protein]  (intracellular)
   Genes: LPST_C1327 or LPST_C1334
   KEGG R04537

27. (3R)-3-Hydroxyhexanoyl-[acyl-carrier-protein]:NADP+ oxidoreductase, EC 1.1.1.100, 2.3.1.85, 2.3.1.86
   H(+) + 3-Oxohexanoyl-[acp] + NADPH <=> (R)-3-Hydroxyhexanoyl-[acp] + NADP(+)  (intracellular)
   Genes: LPST_C0127 or LPST_C1331 or LPST_C2272
   KEGG R04953

28. (3R)-3-Hydroxybutanoyl-[acyl-carrier-protein] hydro-lyase, EC 2.3.1.85, 2.3.1.86, 4.2.1.58, 4.2.1.59
   H2O + trans-Hex-2-enoyl-[acp] <=> (R)-3-Hydroxyhexanoyl-[acp]  (intracellular)
   Genes: LPST_C1327 or LPST_C1334
   KEGG R04954

29. (3R)-3-Hydroxybutanoyl-[acyl-carrier protein]:NADP+ oxidoreductase, EC 1.1.1.100, 2.3.1.85, 2.3.1.86
   H(+) + acetoacetyl-[acyl-carrier protein] + NADPH <=> NADP(+) + (3R)-3-Hydroxybutanoyl-[acyl-carrier protein]  (intracellular)
   Genes: LPST_C0127 or LPST_C1331 or LPST_C2272
   KEGG R04533

30. (3R)-3-Hydroxybutanoyl-[acyl-carrier-protein] hydro-lyase, EC 4.2.1.58, 4.2.1.59
   H2O + But-2-enoyl-[acyl-carrier protein] <=> (3R)-3-Hydroxybutanoyl-[acyl-carrier protein]  (intracellular)
   Genes: LPST_C1327 or LPST_C1334
   KEGG R04428

31. Hexadecanoyl-[acyl-carrier protein:malonyl-CoA C-acyltransferase(decarboxylating, oxoacyl- and enoyl-reducing and thioester-hydrolysing), EC 1.3.1.10, 2.3.1.85
   H(+) + trans-Hexadec-2-enoyl-[acp] + NADPH <=> NADP(+) + palmitoyl-[acyl-carrier protein]  (intracellular)
   Genes: LPST_C1338
   KEGG R04970

32. Tetradecanoyl-[acyl-carrier protein]:malonyl-CoA C-acyltransferase(decarboxylating, oxoacyl- and enoyl-reducing and thioester-hydrolysing), EC 1.3.1.10, 2.3.1.85
   H(+) + trans-Tetradec-2-enoyl-[acp] + NADPH <=> NADP(+) + myristoyl-[acyl-carrier protein]  (intracellular)
   Genes: LPST_C1338
   KEGG R04967

33. Tetradecanoyl-[acyl-carrier protein]:malonyl-CoA C-acyltransferase(decarboxylating, oxoacyl- and enoyl-reducing), EC 1.3.1.9, 2.3.1.86
   H(+) + NADH(2-) + trans-Tetradec-2-enoyl-[acp] <=> myristoyl-[acyl-carrier protein] + NAD(+)  (intracellular)
   Genes: LPST_C1338
   KEGG R04966

34. Decanoyl-[acyl-carrier protein]:malonyl-CoA C-acyltransferase(decarboxylating, oxoacyl- and enoyl-reducing), EC 1.3.1.9, 2.3.1.86
   H(+) + NADH(2-) + trans-Dec-2-enoyl-[acp] <=> decanoyl-[acyl-carrier protein] + NAD(+)  (intracellular)
   Genes: LPST_C1338
   KEGG R04961

35. Decanoyl-[acyl-carrier protein]:malonyl-[acyl-carrier-protein] C-acyltransferase (decarboxylating), EC 2.3.1.179, 2.3.1.180, 2.3.1.41, 2.3.1.85, 2.3.1.86
   CO(2) + 3-Oxododecanoyl-[acp] + holo-[acyl-carrier protein] <=> decanoyl-[acyl-carrier protein] + carboxyacetyl-[acyl-carrier protein]  (intracellular)
   Genes: LPST_C1332
   KEGG R04963

36. Decanoyl-[acyl-carrier protein]:malonyl-CoA C-acyltransferase(decarboxylating, oxoacyl- and enoyl-reducing and thioester-hydrolysing), EC 1.3.1.10, 2.3.1.85
   H(+) + trans-Dec-2-enoyl-[acp] + NADPH <=> decanoyl-[acyl-carrier protein] + NADP(+)  (intracellular)
   Genes: LPST_C1338
   KEGG R04962

37. Octanoyl-[acyl-carrier protein]:malonyl-CoA C-acyltransferase(decarboxylating, oxoacyl- and enoyl-reducing and thioester-hydrolysing), EC 1.3.1.10, 2.3.1.85
   H(+) + trans-Oct-2-enoyl-[acp] + NADPH <=> NADP(+) + octanoyl-[acyl-carrier protein]  (intracellular)
   Genes: LPST_C1338
   KEGG R04959

38. Hexanoyl-[acyl-carrier protein]:oxoacyl- and enoyl-reducing and thioester-hydrolysing), EC 1.3.1.10, 2.3.1.85
   H(+) + trans-Hex-2-enoyl-[acp] + NADPH <=> Hexanoyl-[acp] + NADP(+)  (intracellular)
   Genes: LPST_C1338
   KEGG R04956

39. hexanoyl-[acyl-carrier protein]:malonyl-[acyl-carrier-protein] C-acyltransferase (decarboxylating), EC 2.3.1.179, 2.3.1.180, 2.3.1.41, 2.3.1.85, 2.3.1.86
   CO(2) + 3-Oxooctanoyl-[acp] + holo-[acyl-carrier protein] <=> carboxyacetyl-[acyl-carrier protein] + Hexanoyl-[acp]  (intracellular)
   Genes: LPST_C1332
   KEGG R04957

40. Hexanoyl-[acyl-carrier protein]:malonyl-CoA C-acyltransferase(decarboxylating, oxoacyl- and enoyl-reducing), EC 1.3.1.9, 2.3.1.86
   H(+) + NADH(2-) + trans-Hex-2-enoyl-[acp] <=> Hexanoyl-[acp] + NAD(+)  (intracellular)
   Genes: LPST_C1338
   KEGG R04955

41. Octanoyl-[acyl-carrier protein]:malonyl-CoA C-acyltransferase(decarboxylating, oxoacyl- and enoyl-reducing), EC 1.3.1.9, 2.3.1.86
   H(+) + NADH(2-) + trans-Oct-2-enoyl-[acp] <=> NAD(+) + octanoyl-[acyl-carrier protein]  (intracellular)
   Genes: LPST_C1338
   KEGG R04958

42. Butyryl-[acyl-carrier protein]:malonyl-CoA C-acyltransferase(decarboxylating, oxoacyl- and enoyl-reducing), EC 1.3.1.9, 2.3.1.86
   H(+) + NADH(2-) + But-2-enoyl-[acyl-carrier protein] <=> Butyryl-[acp] + NAD(+)  (intracellular)
   Genes: LPST_C1338
   KEGG R04429

43. butyryl-[acyl-carrier protein]:malonyl-[acyl-carrier-protein] C-acyltransferase (decarboxylating), EC 2.3.1.179, 2.3.1.180, 2.3.1.41, 2.3.1.85, 2.3.1.86
   CO(2) + 3-Oxohexanoyl-[acp] + holo-[acyl-carrier protein] <=> carboxyacetyl-[acyl-carrier protein] + Butyryl-[acp]  (intracellular)
   Genes: LPST_C1332
   KEGG R04952

44. Butyryl-[acyl-carrier protein]:malonyl-CoA C-acyltransferase(decarboxylating, oxoacyl- and enoyl-reducing and thioester-hydrolysing), EC 1.3.1.10
   H(+) + But-2-enoyl-[acyl-carrier protein] + NADPH <=> Butyryl-[acp] + NADP(+)  (intracellular)
   Genes: LPST_C1338
   KEGG R04430

45. Octanoyl-[acyl-carrier protein]:malonyl-[acyl-carrier-protein] C-acyltransferase (decarboxylating), EC 2.3.1.179, 2.3.1.180, 2.3.1.41, 2.3.1.85, 2.3.1.86
   CO(2) + 3-Oxodecanoyl-[acp] + holo-[acyl-carrier protein] <=> carboxyacetyl-[acyl-carrier protein] + octanoyl-[acyl-carrier protein]  (intracellular)
   Genes: LPST_C1332
   KEGG R04960

46. Malonyl-CoA:[acyl-carrier-protein] S-malonyltransferase, EC 2.3.1.0, 2.3.1.39, 2.3.1.85, 2.3.1.86
   CoA + carboxyacetyl-[acyl-carrier protein] <=> malonyl-CoA(5-) + holo-[acyl-carrier protein]  (intracellular)
   Genes: LPST_C1330
   KEGG R01626

47. Acetyl-CoA:carbon-dioxide ligase (ADP-forming), EC 6.4.1.2
   H(+) + malonyl-CoA(5-) + ADP + phosphate <=> acetyl-CoA(4-) + ATP + bicarbonate  (intracellular)
   Genes: LPST_C0305 or LPST_C0492 or LPST_C0493 or LPST_C0494 or LPST_C0495 or LPST_C1333 or LPST_C1335 or LPST_C1336 or LPST_C1337
   KEGG R00742

Genes: LPST_C1338, LPST_C1327, LPST_C1334, LPST_C1332, LPST_C0127, LPST_C1331, LPST_C2272, LPST_C0539, LPST_C0491, LPST_C1328, LPST_C1330, LPST_C0305, LPST_C0492, LPST_C0493, LPST_C0494, LPST_C0495, LPST_C1333, LPST_C1335, LPST_C1336, LPST_C1337

Subsystem: Fatty acid biosynthesis